Pathway: Selenocompound metabolism - Yersinia pestis Angola
KEGG pathway ypg00450
Organism: Yersinia pestis Angola (Prokaryotes > Bacteria > Enterobacteria > Yersinia)
Genes are placed on KEGG's reference pathway by orthology. The organism may not use every step.
Class: Metabolism > Metabolism of other amino acids

## Reactions
* L-Selenocysteine => L-Alanine + Hydrogen selenide. L-Selenocysteine + Reduced acceptor <=> Hydrogen selenide + L-Alanine + Acceptor (R03599, EC 4.4.1.16). Catalysed by cysteine desulfurase / selenocysteine lyase: sufS (YpAngola_A2590).
* Hydrogen selenide => Selenophosphoric acid. ATP + Hydrogen selenide + H2O <=> AMP + Selenophosphoric acid + Orthophosphate (R03595, EC 2.7.9.3). Catalysed by selenide, water dikinase: selD (YpAngola_A2344).
* L-Seryl-tRNA(Sec) + Selenophosphoric acid => L-Selenocysteinyl-tRNA(Sec). L-Seryl-tRNA(Sec) + Selenophosphoric acid <=> L-Selenocysteinyl-tRNA(Sec) + Orthophosphate (R08219, EC 2.9.1.1). Catalysed by L-seryl-tRNA(Ser) seleniumtransferase: selA (YpAngola_A3766).
* Selenate => Adenylyl selenate. ATP + Selenate <=> Diphosphate + Adenylyl selenate (R04929, EC 2.7.7.4). Catalysed by sulfate adenylyltransferase subunit 1: cysN (YpAngola_A0968); sulfate adenylyltransferase subunit 2: cysD (YpAngola_A0969).
* L-Selenocysteine => L-Selenocystathionine. O-Phosphorylhomoserine + L-Selenocysteine <=> L-Selenocystathionine + Orthophosphate (R04944, EC 2.5.1.48). Catalysed by cystathionine gamma-synthase: metB (YpAngola_A3807).
* L-Selenocystathionine => Selenohomocysteine. L-Selenocystathionine + H2O <=> Selenohomocysteine + Ammonia + Pyruvate (R04941, EC 4.4.1.13). Catalysed by cysteine-S-conjugate beta-lyase: metC1 (YpAngola_A0269), metC2 (YpAngola_A0645); cysteine-S-conjugate beta-lyase: YpAngola_A2760.
* Selenohomocysteine => L-Selenomethionine. Selenohomocysteine + 5-Methyltetrahydropteroyltri-L-glutamate <=> L-Selenomethionine + Tetrahydropteroyltri-L-glutamate (R09365, EC 2.1.1.13, 2.1.1.14). Catalysed by 5-methyltetrahydrofolate--homocysteine methyltransferase: metH (YpAngola_A3923); 5-methyltetrahydropteroyltriglutamate--homocysteine methyltransferase: metE (YpAngola_A3648).
* L-Selenomethionine => Selenomethionyl-tRNA(Met). ATP + L-Selenomethionine + tRNA(Met) <=> AMP + Diphosphate + Selenomethionyl-tRNA(Met) (R04773, EC 6.1.1.10). Catalysed by methionyl-tRNA synthetase: metG (YpAngola_A3197).
* L-Selenocysteine => L-Selenocystathionine. O-Succinyl-L-homoserine + L-Selenocysteine <=> L-Selenocystathionine + Succinate (R04946, EC 2.5.1.48). Catalysed by cystathionine gamma-synthase: metB.
* Selenite => Hydrogen selenide. Hydrogen selenide + 3 NADP+ + 3 H2O <=> Selenite + 3 NADPH + 5 H+ (R03596, EC 1.8.1.9). Catalysed by thioredoxin reductase (NADPH): trxB (YpAngola_A1611).
* Methylselenic acid => Methaneselenol. 2 NADPH + 2 H+ + Methylselenic acid <=> 2 NADP+ + 2 H2O + Methaneselenol (R09372, EC 1.8.1.9). Catalysed by thioredoxin reductase (NADPH): trxB.
